One subsystem of 1261061.4 (emmamglass/bacterialvaginosis_interactions), a genome-scale metabolic model of Gardnerella pickettii JCP7719: 3 reactions and 3 genes.
The model file names no subsystems; reactions are grouped by the subsystem or pathway that their identifiers have in BiGG, VMH, KEGG or MetaCyc, so a group may be only a fragment of its pathway.
The model names genes by KEGG entries, such as gvg:HMPREF0421_20896. These are probably homologs, not this organism's own genes.

1. Acetolactate Synthase, EC 2.2.1.6
   Pyruvate + H+ + 2-Oxobutyrate <-> CO2 + 2-Aceto-2-hydroxybutanoate  (cytosol)
   Genes: gvg:HMPREF0421_20896

2. (S)-2-acetolactate pyruvate-lyase (carboxylating), EC 2.2.1.6, 4.1.3.18
   2 Pyruvate + H+ -> CO2 + (2S)-2-hydroxy-2-methyl-3-oxobutanoate  (cytosol)
   Genes: gvg:HMPREF0421_20896

3. Valine--Pyruvate Aminotransferase, EC 2.6.1.66
   Pyruvate + L-Valine <-> L-Alanine + 3-Methyl-2-oxobutanoate  (cytosol)
   Genes: gvg:HMPREF0421_20798 or gva:HMPREF0424_1311

Genes: gvg:HMPREF0421_20896, gvg:HMPREF0421_20798, gva:HMPREF0424_1311

Subsystem: Valine, leucine and isoleucine biosynthesis